Aminopropylcadaverine Biosynthesis (SMP0469933)

Organism: Methylobacterium populi BJ001
Category: Metabolite Pathway / Metabolic
Propagated by homology from SMP0002053

Summary:
Aminopropylcadaverine, a polyamine, is the final product of aminopropylcadaverine biosynthesis pathway. Polyamines are involved in protein synthesis, DNA and RNA related processes, as well as the facilitation of cell stress resistance and membrane integrity; therefore polyamines are essential for cell growth. In this pathway, L-lysine is produced by lysine biosynthesis, then lysine decarboxylase will convert L-lysine into cadaverine. In the final step, spermidine synthase will catalyze cadaverine and decarboxy-SAM to aminopropylcadaverine as well as 5'-Methylthioadenosine.